Pathway: Biosynthesis of amino acids - Vibrio rotiferianus
KEGG pathway vro01230
Organism: Vibrio rotiferianus (Prokaryotes > Bacteria > other Gammaproteobacteria > Vibrio)
Projected from a reference pathway through KEGG orthologs, so not all of it need apply to this organism.
Class: Pathway map

[Valine/isoleucine biosynthesis, pyruvate => valine / 2-oxobutanoate => isoleucine (module M00019, complete in this genome)]
Step 1: Pyruvate => (S)-2-Acetolactate. (S)-2-Acetolactate + CO2 <=> 2 Pyruvate (R00226, EC 2.2.1.6). Catalysed by acetolactate synthase I/II/III large subunit: BSZ04_21520, BSZ04_23470; acetolactate synthase I/III small subunit: BSZ04_21515; acetolactate synthase II small subunit: BSZ04_23465.
Step 2: (S)-2-Acetolactate <=> 3-Hydroxy-3-methyl-2-oxobutanoic acid (R05071, EC 1.1.1.86). Catalysed by ketol-acid reductoisomerase: BSZ04_23075.
Step 3: 3-Hydroxy-3-methyl-2-oxobutanoic acid => (R)-2,3-Dihydroxy-3-methylbutanoate. (R)-2,3-Dihydroxy-3-methylbutanoate + NADP+ <=> 3-Hydroxy-3-methyl-2-oxobutanoic acid + NADPH + H+ (R04440, EC 1.1.1.86). Catalysed by ketol-acid reductoisomerase: BSZ04_23075.
- Alternative to steps 2-3: (S)-2-Acetolactate => (R)-2,3-Dihydroxy-3-methylbutanoate. (R)-2,3-Dihydroxy-3-methylbutanoate + NADP+ <=> (S)-2-Acetolactate + NADPH + H+ (R04439, EC 1.1.1.86). Catalysed by ketol-acid reductoisomerase: BSZ04_23075.
Step 4: (R)-2,3-Dihydroxy-3-methylbutanoate => 3-Methyl-2-oxobutanoic acid. (R)-2,3-Dihydroxy-3-methylbutanoate <=> 3-Methyl-2-oxobutanoic acid + H2O (R04441, EC 4.2.1.9). Catalysed by dihydroxy-acid dehydratase: BSZ04_23455.
Step 5: 3-Methyl-2-oxobutanoic acid <=> L-Valine. L-Valine + 2-Oxoglutarate <=> 3-Methyl-2-oxobutanoic acid + L-Glutamate (R01214, EC 2.6.1.42). Catalysed by branched-chain amino acid aminotransferase: BSZ04_23460.
Step 6: New starting compound: 2-Oxobutanoate => (S)-2-Aceto-2-hydroxybutanoate. Pyruvate + 2-Oxobutanoate <=> (S)-2-Aceto-2-hydroxybutanoate + CO2 (R08648, EC 2.2.1.6). Catalysed by acetolactate synthase I/II/III large subunit: BSZ04_21520, BSZ04_23470; acetolactate synthase I/III small subunit: BSZ04_21515; acetolactate synthase II small subunit: BSZ04_23465.
Step 7: (S)-2-Aceto-2-hydroxybutanoate <=> (R)-3-Hydroxy-3-methyl-2-oxopentanoate (R05069, EC 1.1.1.86). Catalysed by ketol-acid reductoisomerase: BSZ04_23075.
Step 8: (R)-3-Hydroxy-3-methyl-2-oxopentanoate => (R)-2,3-Dihydroxy-3-methylpentanoate. (R)-2,3-Dihydroxy-3-methylpentanoate + NADP+ <=> (R)-3-Hydroxy-3-methyl-2-oxopentanoate + NADPH + H+ (R05068, EC 1.1.1.86). Catalysed by ketol-acid reductoisomerase: BSZ04_23075.
Step 9: (R)-2,3-Dihydroxy-3-methylpentanoate => (S)-3-Methyl-2-oxopentanoic acid. (R)-2,3-Dihydroxy-3-methylpentanoate <=> (S)-3-Methyl-2-oxopentanoic acid + H2O (R05070, EC 4.2.1.9). Catalysed by dihydroxy-acid dehydratase: BSZ04_23455.
Step 10: (S)-3-Methyl-2-oxopentanoic acid <=> L-Isoleucine. L-Isoleucine + 2-Oxoglutarate <=> (S)-3-Methyl-2-oxopentanoic acid + L-Glutamate (R02199, EC 2.6.1.42). Catalysed by branched-chain amino acid aminotransferase: BSZ04_23460.

[Lysine biosynthesis, succinyl-DAP pathway, aspartate => lysine (module M00016, complete in this genome)]
Step 1: L-Aspartate => 4-Phospho-L-aspartate. ATP + L-Aspartate <=> ADP + 4-Phospho-L-aspartate (R00480, EC 2.7.2.4). Catalysed by aspartate kinase: BSZ04_09815, BSZ04_10730, BSZ04_15285; bifunctional aspartokinase / homoserine dehydrogenase 1: BSZ04_21020; bifunctional aspartokinase / homoserine dehydrogenase 2: BSZ04_09540.
Step 2: 4-Phospho-L-aspartate => L-Aspartate 4-semialdehyde. L-Aspartate 4-semialdehyde + Orthophosphate + NADP+ <=> 4-Phospho-L-aspartate + NADPH + H+ (R02291, EC 1.2.1.11). Catalysed by aspartate-semialdehyde dehydrogenase: BSZ04_12560, BSZ04_12835.
Step 3: L-Aspartate 4-semialdehyde => (2S,4S)-4-Hydroxy-2,3,4,5-tetrahydrodipicolinate. L-Aspartate 4-semialdehyde + Pyruvate <=> (2S,4S)-4-Hydroxy-2,3,4,5-tetrahydrodipicolinate + H2O (R10147, EC 4.3.3.7). Catalysed by 4-hydroxy-tetrahydrodipicolinate synthase: BSZ04_12150.
Step 4: (2S,4S)-4-Hydroxy-2,3,4,5-tetrahydrodipicolinate => 2,3,4,5-Tetrahydrodipicolinate. 2,3,4,5-Tetrahydrodipicolinate + NAD+ + H2O <=> (2S,4S)-4-Hydroxy-2,3,4,5-tetrahydrodipicolinate + NADH + H+ (R04198, EC 1.17.1.8). Catalysed by 4-hydroxy-tetrahydrodipicolinate reductase: BSZ04_21140. Alternatively: 2,3,4,5-Tetrahydrodipicolinate + NADP+ + H2O <=> (2S,4S)-4-Hydroxy-2,3,4,5-tetrahydrodipicolinate + NADPH + H+ (R04199, EC 1.17.1.8). Catalysed by 4-hydroxy-tetrahydrodipicolinate reductase: BSZ04_21140.
Step 5: 2,3,4,5-Tetrahydrodipicolinate => N-Succinyl-2-L-amino-6-oxoheptanedioate. Succinyl-CoA + 2,3,4,5-Tetrahydrodipicolinate + H2O <=> CoA + N-Succinyl-2-L-amino-6-oxoheptanedioate (R04365, EC 2.3.1.117). Catalysed by 2,3,4,5-tetrahydropyridine-2,6-dicarboxylate N-succinyltransferase: BSZ04_11590.
Step 6: N-Succinyl-2-L-amino-6-oxoheptanedioate => N-Succinyl-LL-2,6-diaminoheptanedioate. N-Succinyl-LL-2,6-diaminoheptanedioate + 2-Oxoglutarate <=> N-Succinyl-2-L-amino-6-oxoheptanedioate + L-Glutamate (R04475, EC 2.6.1.17). Catalysed by acetylornithine/N-succinyldiaminopimelate aminotransferase: BSZ04_09385.
Step 7: N-Succinyl-LL-2,6-diaminoheptanedioate => LL-2,6-Diaminoheptanedioate. N-Succinyl-LL-2,6-diaminoheptanedioate + H2O <=> Succinate + LL-2,6-Diaminoheptanedioate (R02734, EC 3.5.1.18). Catalysed by succinyl-diaminopimelate desuccinylase: BSZ04_12170.
Step 8: LL-2,6-Diaminoheptanedioate <=> meso-2,6-Diaminoheptanedioate (R02735, EC 5.1.1.7). Catalysed by diaminopimelate epimerase: BSZ04_23870.
Step 9: meso-2,6-Diaminoheptanedioate => L-Lysine. meso-2,6-Diaminoheptanedioate <=> L-Lysine + CO2 (R00451, EC 4.1.1.20). Catalysed by diaminopimelate decarboxylase: BSZ04_23865.

[Methionine biosynthesis, aspartate => homoserine => methionine (module M00017, complete in this genome)]
Step 1: L-Aspartate => 4-Phospho-L-aspartate. Reaction R00480 (BSZ04_09815, BSZ04_10730, BSZ04_15285, BSZ04_21020, BSZ04_09540), as in step 1 of module M00016.
Step 2: 4-Phospho-L-aspartate => L-Aspartate 4-semialdehyde. Reaction R02291 (BSZ04_12560, BSZ04_12835), as in step 2 of module M00016.
Step 3: L-Aspartate 4-semialdehyde => L-Homoserine. L-Homoserine + NAD+ <=> L-Aspartate 4-semialdehyde + NADH + H+ (R01773, EC 1.1.1.3). Catalysed by bifunctional aspartokinase / homoserine dehydrogenase 1: BSZ04_21020; bifunctional aspartokinase / homoserine dehydrogenase 2: BSZ04_09540. Alternatively: L-Homoserine + NADP+ <=> L-Aspartate 4-semialdehyde + NADPH + H+ (R01775, EC 1.1.1.3). Catalysed by bifunctional aspartokinase / homoserine dehydrogenase 1: BSZ04_21020; bifunctional aspartokinase / homoserine dehydrogenase 2: BSZ04_09540.
Step 4: L-Homoserine => O-Succinyl-L-homoserine. Succinyl-CoA + L-Homoserine <=> CoA + O-Succinyl-L-homoserine (R01777, EC 2.3.1.46). Catalysed by homoserine O-succinyltransferase/O-acetyltransferase: BSZ04_14550.
Step 5: O-Succinyl-L-homoserine => L-Cystathionine. O-Succinyl-L-homoserine + L-Cysteine <=> L-Cystathionine + Succinate (R03260, EC 2.5.1.48). Catalysed by cystathionine gamma-synthase: BSZ04_09535.
Step 6: From the product of step 3: L-Homoserine => O-Phospho-L-homoserine. ATP + L-Homoserine <=> ADP + O-Phospho-L-homoserine (R01771, EC 2.7.1.39). Catalysed by homoserine kinase: BSZ04_21015.
Step 7: O-Phospho-L-homoserine => L-Cystathionine. Reaction R13363. No gene is listed for this step.
Step 8: L-Cystathionine => L-Homocysteine. L-Cystathionine + H2O <=> L-Homocysteine + Ammonia + Pyruvate (R01286, EC 4.4.1.13). Catalysed by cysteine-S-conjugate beta-lyase: BSZ04_13735.
Step 9: L-Homocysteine => L-Methionine. 5-Methyltetrahydrofolate + L-Homocysteine <=> Tetrahydrofolate + L-Methionine (R00946, EC 2.1.1.13). Catalysed by 5-methyltetrahydrofolate--homocysteine methyltransferase: BSZ04_09810. Alternatively: 5-Methyltetrahydropteroyltri-L-glutamate + L-Homocysteine <=> Tetrahydropteroyltri-L-glutamate + L-Methionine (R04405, EC 2.1.1.14). Catalysed by 5-methyltetrahydropteroyltriglutamate--homocysteine methyltransferase: BSZ04_17380, BSZ04_17520.

[Histidine biosynthesis, PRPP => histidine (module M00026, complete in this genome)]
Step 1: 5-Phospho-alpha-D-ribose 1-diphosphate => 1-(5-Phospho-D-ribosyl)-ATP. 1-(5-Phospho-D-ribosyl)-ATP + Diphosphate <=> ATP + 5-Phospho-alpha-D-ribose 1-diphosphate (R01071, EC 2.4.2.17). Catalysed by ATP phosphoribosyltransferase: BSZ04_13530.
Step 2: 1-(5-Phospho-D-ribosyl)-ATP => Phosphoribosyl-AMP. 1-(5-Phospho-D-ribosyl)-ATP + H2O <=> Phosphoribosyl-AMP + Diphosphate (R04035, EC 3.6.1.31). Catalysed by phosphoribosyl-AMP cyclohydrolase / phosphoribosyl-ATP pyrophosphohydrolase: BSZ04_13565.
Step 3: Phosphoribosyl-AMP => 5-(5-Phospho-D-ribosylaminoformimino)-1-(5-phosphoribosyl)-imidazole-4-carboxamide. Phosphoribosyl-AMP + H2O <=> 5-(5-Phospho-D-ribosylaminoformimino)-1-(5-phosphoribosyl)-imidazole-4-carboxamide (R04037, EC 3.5.4.19). Catalysed by phosphoribosyl-AMP cyclohydrolase / phosphoribosyl-ATP pyrophosphohydrolase: BSZ04_13565.
Step 4: 5-(5-Phospho-D-ribosylaminoformimino)-1-(5-phosphoribosyl)-imidazole-4-carboxamide <=> N-(5'-Phospho-D-1'-ribulosylformimino)-5-amino-1-(5''-phospho-D-ribosyl)-4-imidazolecarboxamide (R04640, EC 5.3.1.16). Catalysed by phosphoribosylformimino-5-aminoimidazole carboxamide ribotide isomerase: BSZ04_13555.
Step 5: N-(5'-Phospho-D-1'-ribulosylformimino)-5-amino-1-(5''-phospho-D-ribosyl)-4-imidazolecarboxamide => D-erythro-1-(Imidazol-4-yl)glycerol 3-phosphate. N-(5'-Phospho-D-1'-ribulosylformimino)-5-amino-1-(5''-phospho-D-ribosyl)-4-imidazolecarboxamide + L-Glutamine <=> D-erythro-1-(Imidazol-4-yl)glycerol 3-phosphate + 1-(5'-Phosphoribosyl)-5-amino-4-imidazolecarboxamide + L-Glutamate (R04558, EC 4.3.2.10). Catalysed by imidazole glycerol-phosphate synthase subunit HisF: BSZ04_13560; imidazole glycerol-phosphate synthase subunit HisH: BSZ04_13550.
Step 6: D-erythro-1-(Imidazol-4-yl)glycerol 3-phosphate => 3-(Imidazol-4-yl)-2-oxopropyl phosphate. D-erythro-1-(Imidazol-4-yl)glycerol 3-phosphate <=> 3-(Imidazol-4-yl)-2-oxopropyl phosphate + H2O (R03457, EC 4.2.1.19). Catalysed by imidazoleglycerol-phosphate dehydratase / histidinol-phosphatase: BSZ04_13545.
Step 7: 3-(Imidazol-4-yl)-2-oxopropyl phosphate => L-Histidinol phosphate. L-Histidinol phosphate + 2-Oxoglutarate <=> 3-(Imidazol-4-yl)-2-oxopropyl phosphate + L-Glutamate (R03243, EC 2.6.1.9). Catalysed by histidinol-phosphate aminotransferase: BSZ04_13540.
Step 8: L-Histidinol phosphate => L-Histidinol. L-Histidinol phosphate + H2O <=> L-Histidinol + Orthophosphate (R03013, EC 3.1.3.15). Catalysed by imidazoleglycerol-phosphate dehydratase / histidinol-phosphatase: BSZ04_13545; histidinol-phosphatase (PHP family): BSZ04_16515.
Step 9: L-Histidinol => L-Histidinal. L-Histidinol + NAD+ <=> L-Histidinal + NADH + H+ (R03012, EC 1.1.1.23). Catalysed by histidinol dehydrogenase: BSZ04_13535.
Step 10: L-Histidinal => L-Histidine. L-Histidinal + H2O + NAD+ <=> L-Histidine + NADH + H+ (R01163, EC 1.1.1.23). Catalysed by histidinol dehydrogenase: BSZ04_13535.

[Shikimate pathway, phosphoenolpyruvate + erythrose-4P => chorismate (module M00022, complete in this genome)]
Step 1: Phosphoenolpyruvate + D-Erythrose 4-phosphate => 2-Dehydro-3-deoxy-D-arabino-heptonate 7-phosphate. Phosphoenolpyruvate + D-Erythrose 4-phosphate + H2O <=> 2-Dehydro-3-deoxy-D-arabino-heptonate 7-phosphate + Orthophosphate (R01826, EC 2.5.1.54). Catalysed by 3-deoxy-7-phosphoheptulonate synthase: BSZ04_07125, BSZ04_15975, BSZ04_20775.
Step 2: 2-Dehydro-3-deoxy-D-arabino-heptonate 7-phosphate => 3-Dehydroquinate. 2-Dehydro-3-deoxy-D-arabino-heptonate 7-phosphate <=> 3-Dehydroquinate + Orthophosphate (R03083, EC 4.2.3.4). Catalysed by 3-dehydroquinate synthase: BSZ04_09635.
Step 3: 3-Dehydroquinate => 3-Dehydroshikimate. 3-Dehydroquinate <=> 3-Dehydroshikimate + H2O (R03084, EC 4.2.1.10). Catalysed by 3-dehydroquinate dehydratase II: BSZ04_08960.
Step 4: 3-Dehydroshikimate => Shikimate. Shikimate + NADP+ <=> 3-Dehydroshikimate + NADPH + H+ (R02413, EC 1.1.1.25). Catalysed by shikimate dehydrogenase: BSZ04_23590.
Step 5: Shikimate => Shikimate 3-phosphate. ATP + Shikimate <=> ADP + Shikimate 3-phosphate (R02412, EC 2.7.1.71). Catalysed by shikimate kinase: BSZ04_09630.
Step 6: Shikimate 3-phosphate => 5-O-(1-Carboxyvinyl)-3-phosphoshikimate. Phosphoenolpyruvate + Shikimate 3-phosphate <=> Orthophosphate + 5-O-(1-Carboxyvinyl)-3-phosphoshikimate (R03460, EC 2.5.1.19). Catalysed by 3-phosphoshikimate 1-carboxyvinyltransferase: BSZ04_18105.
Step 7: 5-O-(1-Carboxyvinyl)-3-phosphoshikimate => Chorismate. 5-O-(1-Carboxyvinyl)-3-phosphoshikimate <=> Chorismate + Orthophosphate (R01714, EC 4.2.3.5). Catalysed by chorismate synthase: BSZ04_12510.

[Tryptophan biosynthesis, chorismate => tryptophan (module M00023, complete in this genome)]
Step 1: Chorismate => Anthranilate. Chorismate + Ammonia <=> Anthranilate + Pyruvate + H2O (R00985, EC 4.1.3.27). Catalysed by anthranilate synthase component I: BSZ04_17310; anthranilate synthase component II: BSZ04_17315. Alternatively: Chorismate + L-Glutamine <=> Anthranilate + Pyruvate + L-Glutamate (R00986, EC 4.1.3.27). Catalysed by anthranilate synthase component I: BSZ04_17310; anthranilate synthase component II: BSZ04_17315.
Step 2: Anthranilate => N-(5-Phospho-D-ribosyl)anthranilate. N-(5-Phospho-D-ribosyl)anthranilate + Diphosphate <=> Anthranilate + 5-Phospho-alpha-D-ribose 1-diphosphate (R01073, EC 2.4.2.18). Catalysed by anthranilate phosphoribosyltransferase: BSZ04_17320.
Step 3: N-(5-Phospho-D-ribosyl)anthranilate <=> 1-(2-Carboxyphenylamino)-1-deoxy-D-ribulose 5-phosphate (R03509, EC 5.3.1.24). Catalysed by indole-3-glycerol phosphate synthase / phosphoribosylanthranilate isomerase: BSZ04_17325.
Step 4: 1-(2-Carboxyphenylamino)-1-deoxy-D-ribulose 5-phosphate => Indoleglycerol phosphate. 1-(2-Carboxyphenylamino)-1-deoxy-D-ribulose 5-phosphate <=> Indoleglycerol phosphate + CO2 + H2O (R03508, EC 4.1.1.48). Catalysed by indole-3-glycerol phosphate synthase / phosphoribosylanthranilate isomerase: BSZ04_17325.
Step 5: Indoleglycerol phosphate => L-Tryptophan. L-Serine + Indoleglycerol phosphate <=> L-Tryptophan + D-Glyceraldehyde 3-phosphate + H2O (R02722, EC 4.2.1.20). Catalysed by tryptophan synthase alpha chain: BSZ04_17335; tryptophan synthase beta chain: BSZ04_17330.

[Glycolysis, core module involving three-carbon compounds (module M00002, complete in this genome)]
Step 1: Glycerone phosphate <=> D-Glyceraldehyde 3-phosphate. D-Glyceraldehyde 3-phosphate <=> Glycerone phosphate (R01015, EC 5.3.1.1). Catalysed by triosephosphate isomerase (TIM): BSZ04_22055.
Step 2: D-Glyceraldehyde 3-phosphate <=> 3-Phospho-D-glyceroyl phosphate. D-Glyceraldehyde 3-phosphate + Orthophosphate + NAD+ <=> 3-Phospho-D-glyceroyl phosphate + NADH + H+ (R01061, EC 1.2.1.12). Catalysed by glyceraldehyde 3-phosphate dehydrogenase (phosphorylating): BSZ04_01815, BSZ04_12745.
Step 3: 3-Phospho-D-glyceroyl phosphate <=> 3-Phospho-D-glycerate. ATP + 3-Phospho-D-glycerate <=> ADP + 3-Phospho-D-glyceroyl phosphate (R01512, EC 2.7.2.3). Catalysed by phosphoglycerate kinase: BSZ04_10470.
Step 4: 3-Phospho-D-glycerate <=> 2-Phospho-D-glycerate. 2-Phospho-D-glycerate <=> 3-Phospho-D-glycerate (R01518, EC 5.4.2.11, 5.4.2.12). Catalysed by 2,3-bisphosphoglycerate-dependent phosphoglycerate mutase: BSZ04_04655; 2,3-bisphosphoglycerate-independent phosphoglycerate mutase: BSZ04_09180.
Step 5: 2-Phospho-D-glycerate <=> Phosphoenolpyruvate. 2-Phospho-D-glycerate <=> Phosphoenolpyruvate + H2O (R00658, EC 4.2.1.11). Catalysed by enolase 1/2/3: BSZ04_10660.
Step 6: Phosphoenolpyruvate => Pyruvate. ATP + Pyruvate <=> ADP + Phosphoenolpyruvate (R00200, EC 2.7.1.40). Catalysed by pyruvate kinase: BSZ04_13280, BSZ04_21500.

[Ornithine biosynthesis, glutamate => ornithine (module M00028, complete in this genome)]
Step 1: L-Glutamate => N-Acetyl-L-glutamate. Acetyl-CoA + L-Glutamate <=> CoA + N-Acetyl-L-glutamate (R00259, EC 2.3.1.1). Catalysed by argininosuccinate lyase / amino-acid N-acetyltransferase: BSZ04_09580; amino-acid N-acetyltransferase: BSZ04_11660; N-acetylglutamate synthase: BSZ04_17510.
Step 2: N-Acetyl-L-glutamate => N-Acetyl-L-glutamate 5-phosphate. ATP + N-Acetyl-L-glutamate <=> ADP + N-Acetyl-L-glutamate 5-phosphate (R02649, EC 2.7.2.8). Catalysed by acetylglutamate kinase: BSZ04_09570.
Step 3: N-Acetyl-L-glutamate 5-phosphate => N-Acetyl-L-glutamate 5-semialdehyde. N-Acetyl-L-glutamate 5-semialdehyde + Orthophosphate + NADP+ <=> N-Acetyl-L-glutamate 5-phosphate + NADPH + H+ (R03443, EC 1.2.1.38). Catalysed by N-acetyl-gamma-glutamyl-phosphate reductase: BSZ04_09565.
Step 4: N-Acetyl-L-glutamate 5-semialdehyde => N-Acetylornithine. N-Acetylornithine + 2-Oxoglutarate <=> N-Acetyl-L-glutamate 5-semialdehyde + L-Glutamate (R02283, EC 2.6.1.11). Catalysed by acetylornithine/N-succinyldiaminopimelate aminotransferase: BSZ04_09385.
Step 5: N-Acetylornithine => L-Ornithine. N-Acetylornithine + H2O <=> Acetate + L-Ornithine (R00669, EC 3.5.1.16). Catalysed by acetylornithine deacetylase: BSZ04_09560.

[Pentose phosphate pathway, non-oxidative phase, fructose-6P => ribose-5P (module M00007, complete in this genome)]
Step 1: D-Fructose 6-phosphate + D-Glyceraldehyde 3-phosphate <=> D-Erythrose 4-phosphate + D-Xylulose 5-phosphate (R01067, EC 2.2.1.1). Catalysed by transketolase: BSZ04_07140, BSZ04_10455.
Step 2: D-Erythrose 4-phosphate + D-Fructose 6-phosphate <=> Sedoheptulose 7-phosphate + D-Glyceraldehyde 3-phosphate. Sedoheptulose 7-phosphate + D-Glyceraldehyde 3-phosphate <=> D-Erythrose 4-phosphate + D-Fructose 6-phosphate (R08575, EC 2.2.1.2). Catalysed by transaldolase: BSZ04_07145.
Step 3: Sedoheptulose 7-phosphate + D-Glyceraldehyde 3-phosphate <=> D-Ribose 5-phosphate + D-Xylulose 5-phosphate (R01641, EC 2.2.1.1). Catalysed by transketolase: BSZ04_07140, BSZ04_10455.
Step 4: D-Xylulose 5-phosphate <=> D-Ribulose 5-phosphate. D-Ribulose 5-phosphate <=> D-Xylulose 5-phosphate (R01529, EC 5.1.3.1). Catalysed by ribulose-phosphate 3-epimerase: BSZ04_09650.
Step 5: D-Ribulose 5-phosphate <=> D-Ribose 5-phosphate. D-Ribose 5-phosphate <=> D-Ribulose 5-phosphate (R01056, EC 5.3.1.6). Catalysed by ribose 5-phosphate isomerase A: BSZ04_10510.

[Serine biosynthesis, glycerate-3P => serine (module M00020, complete in this genome)]
Step 1: 3-Phospho-D-glycerate <=> 3-Phosphonooxypyruvate. 3-Phospho-D-glycerate + NAD+ <=> 3-Phosphonooxypyruvate + NADH + H+ (R01513, EC 1.1.1.95). Catalysed by D-3-phosphoglycerate dehydrogenase / 2-oxoglutarate reductase: BSZ04_10505.
Step 2: 3-Phosphonooxypyruvate <=> O-Phospho-L-serine. O-Phospho-L-serine + 2-Oxoglutarate <=> 3-Phosphonooxypyruvate + L-Glutamate (R04173, EC 2.6.1.52). Catalysed by phosphoserine aminotransferase: BSZ04_14055.
Step 3: O-Phospho-L-serine => L-Serine. O-Phospho-L-serine + H2O <=> L-Serine + Orthophosphate (R00582, EC 3.1.3.3). Catalysed by phosphoserine phosphatase: BSZ04_11350.

[Phenylalanine biosynthesis, chorismate => phenylpyruvate => phenylalanine (module M00024, complete in this genome)]
Step 1: Chorismate <=> Prephenate (R01715, EC 5.4.99.5). Catalysed by chorismate mutase / prephenate dehydratase: BSZ04_20735; chorismate mutase / prephenate dehydrogenase: tyrA (BSZ04_20770).
Step 2: Prephenate => Phenylpyruvate. Prephenate <=> Phenylpyruvate + H2O + CO2 (R01373, EC 4.2.1.51, 4.2.1.91). Catalysed by cyclohexadienyl dehydratase: BSZ04_23435; chorismate mutase / prephenate dehydratase: BSZ04_20735.
Step 3: Phenylpyruvate => L-Phenylalanine. L-Phenylalanine + 2-Oxoglutarate <=> Phenylpyruvate + L-Glutamate (R00694, EC 2.6.1.1, 2.6.1.57, 2.6.1.9). Catalysed by aspartate aminotransferase: BSZ04_08280; histidinol-phosphate aminotransferase: BSZ04_13540; aromatic-amino-acid transaminase: BSZ04_17000.

[Tyrosine biosynthesis, chorismate => HPP => tyrosine (module M00025, complete in this genome)]
Step 1: Chorismate => Prephenate. Reaction R01715 (BSZ04_20735, tyrA), as in step 1 of module M00024.
Step 2: Prephenate => 3-(4-Hydroxyphenyl)pyruvate. Prephenate + NAD+ <=> 3-(4-Hydroxyphenyl)pyruvate + CO2 + NADH + H+ (R01728, EC 1.3.1.12). Catalysed by chorismate mutase / prephenate dehydrogenase: tyrA.
Step 3: 3-(4-Hydroxyphenyl)pyruvate => L-Tyrosine. L-Tyrosine + 2-Oxoglutarate <=> 3-(4-Hydroxyphenyl)pyruvate + L-Glutamate (R00734, EC 2.6.1.1, 2.6.1.57, 2.6.1.9). Catalysed by aspartate aminotransferase: BSZ04_08280; histidinol-phosphate aminotransferase: BSZ04_13540; aromatic-amino-acid transaminase: BSZ04_17000.

[Citrate cycle, first carbon oxidation, oxaloacetate => 2-oxoglutarate (module M00010, complete in this genome)]
Step 1: Oxaloacetate + Acetyl-CoA => Citrate. Citrate + CoA <=> Acetyl-CoA + H2O + Oxaloacetate (R00351, EC 2.3.3.1, 2.3.3.5). Catalysed by citrate synthase: BSZ04_19185; 2-methylcitrate synthase: BSZ04_16120.
Step 2: Citrate => Isocitrate. Citrate <=> cis-Aconitate + H2O (R01325, EC 4.2.1.3). Catalysed by aconitate hydratase 2 / 2-methylisocitrate dehydratase: BSZ04_11020. Then: Isocitrate <=> cis-Aconitate + H2O (R01900, EC 4.2.1.3). Catalysed by aconitate hydratase 2 / 2-methylisocitrate dehydratase: BSZ04_11020. Alternatively: Citrate <=> Isocitrate (R01324, EC 4.2.1.3). Catalysed by aconitate hydratase 2 / 2-methylisocitrate dehydratase: BSZ04_11020.
Step 3: Isocitrate => 2-Oxoglutarate. Isocitrate + NADP+ <=> Oxalosuccinate + NADPH + H+ (R01899, EC 1.1.1.42). Catalysed by isocitrate dehydrogenase: BSZ04_18150. Then: Oxalosuccinate <=> 2-Oxoglutarate + CO2 (R00268, EC 1.1.1.42). Catalysed by isocitrate dehydrogenase: BSZ04_18150. Alternatively: Isocitrate + NADP+ <=> 2-Oxoglutarate + CO2 + NADPH + H+ (R00267, EC 1.1.1.42). Catalysed by isocitrate dehydrogenase: BSZ04_18150.

[Proline biosynthesis, glutamate => proline (module M00015, complete in this genome)]
Step 1: L-Glutamate => L-Glutamyl 5-phosphate. ATP + L-Glutamate <=> ADP + L-Glutamyl 5-phosphate (R00239, EC 2.7.2.11). Catalysed by glutamate 5-kinase: BSZ04_20130.
Step 2: L-Glutamyl 5-phosphate => L-Glutamate 5-semialdehyde. L-Glutamate 5-semialdehyde + Orthophosphate + NADP+ <=> L-Glutamyl 5-phosphate + NADPH + H+ (R03313, EC 1.2.1.41). Catalysed by glutamate-5-semialdehyde dehydrogenase: BSZ04_20125.
Step 3: L-Glutamate 5-semialdehyde => (S)-1-Pyrroline-5-carboxylate. L-Glutamate 5-semialdehyde <=> (S)-1-Pyrroline-5-carboxylate + H2O (R03314). Non-enzymatic.
Step 4: (S)-1-Pyrroline-5-carboxylate => L-Proline. L-Proline + NADP+ <=> (S)-1-Pyrroline-5-carboxylate + NADPH + H+ (R01251, EC 1.5.1.2). Catalysed by pyrroline-5-carboxylate reductase: BSZ04_10395.

[Arginine biosynthesis, ornithine => arginine (module M00844, complete in this genome)]
Step 1: Carbamoyl phosphate + L-Ornithine => L-Citrulline. Carbamoyl phosphate + L-Ornithine <=> Orthophosphate + L-Citrulline (R01398, EC 2.1.3.3). Catalysed by ornithine carbamoyltransferase: BSZ04_10130.
Step 2: L-Citrulline + L-Aspartate => N-(L-Arginino)succinate. ATP + L-Citrulline + L-Aspartate <=> AMP + Diphosphate + N-(L-Arginino)succinate (R01954, EC 6.3.4.5). Catalysed by argininosuccinate synthase: BSZ04_09575.
Step 3: N-(L-Arginino)succinate => L-Arginine + Fumarate. N-(L-Arginino)succinate <=> Fumarate + L-Arginine (R01086, EC 4.3.2.1). Catalysed by argininosuccinate lyase / amino-acid N-acetyltransferase: BSZ04_09580.

[Cysteine biosynthesis, serine => cysteine (module M00021, complete in this genome)]
Step 1: L-Serine => O-Acetyl-L-serine. L-Serine + Acetyl-CoA <=> O-Acetyl-L-serine + CoA (R00586, EC 2.3.1.30). Catalysed by serine O-acetyltransferase: BSZ04_09160.
Step 2: O-Acetyl-L-serine + Hydrogen sulfide => L-Cysteine. O-Acetyl-L-serine + Hydrogen sulfide <=> L-Cysteine + Acetate (R00897, EC 2.5.1.47). Catalysed by cysteine synthase: BSZ04_18450, BSZ04_19445.

[Isoleucine biosynthesis, pyruvate => 2-oxobutanoate (module M00535, partly present)]
Step 1: Pyruvate => (R)-2-Methylmalate. Reaction R07399. No gene is listed for this step.
Step 2: (R)-2-Methylmalate => 2-Methylmaleate. (R)-2-Methylmalate <=> 2-Methylmaleate + H2O (R03896, EC 4.2.1.35). Catalysed by 3-isopropylmalate/(R)-2-methylmalate dehydratase large subunit: BSZ04_21560; 3-isopropylmalate/(R)-2-methylmalate dehydratase small subunit: BSZ04_21565.
Step 3: 2-Methylmaleate => D-erythro-3-Methylmalate. 2-Methylmaleate + H2O <=> D-erythro-3-Methylmalate (R03898, EC 4.2.1.35). Catalysed by 3-isopropylmalate/(R)-2-methylmalate dehydratase large subunit: BSZ04_21560; 3-isopropylmalate/(R)-2-methylmalate dehydratase small subunit: BSZ04_21565.
Step 4: D-erythro-3-Methylmalate => 2-Oxobutanoate. 2-Oxobutanoate + CO2 + NADH + H+ <=> D-erythro-3-Methylmalate + NAD+ (R00994, EC 1.1.1.85). Catalysed by 3-isopropylmalate dehydrogenase: BSZ04_21555.

[Cysteine biosynthesis, methionine => cysteine (module M00609, partly present)]
Step 1: L-Methionine => S-Adenosyl-L-methionine. Orthophosphate + Diphosphate + S-Adenosyl-L-methionine <=> ATP + L-Methionine + H2O (R00177, EC 2.5.1.6). Catalysed by S-adenosylmethionine synthetase: BSZ04_10450.
Step 2: S-Adenosyl-L-methionine => S-Adenosyl-L-homocysteine. Reaction R10404. No gene is listed for this step.
Step 3: S-Adenosyl-L-homocysteine => S-Ribosyl-L-homocysteine. S-Adenosyl-L-homocysteine + H2O <=> S-Ribosyl-L-homocysteine + Adenine (R00194, EC 3.2.2.9). Catalysed by adenosylhomocysteine nucleosidase: BSZ04_00555, BSZ04_21090.
Step 4: S-Ribosyl-L-homocysteine => L-Homocysteine. S-Ribosyl-L-homocysteine <=> (S)-4,5-Dihydroxypentane-2,3-dione + L-Homocysteine (R01291, EC 4.4.1.21). Catalysed by S-ribosylhomocysteine lyase: BSZ04_10830.
Step 5: L-Homocysteine => L-Cystathionine. Reaction R10305. No gene is listed for this step.
Step 6: L-Cystathionine => L-Cysteine. Reaction R01001. No gene is listed for this step.

[Formaldehyde assimilation, ribulose monophosphate pathway (module M00345, partly present)]
Step 1: D-Ribulose 5-phosphate + Formaldehyde <=> D-arabino-Hex-3-ulose 6-phosphate. Reaction R05338. No gene is listed for this step.
Step 2: D-arabino-Hex-3-ulose 6-phosphate <=> D-Fructose 6-phosphate. Reaction R05339. No gene is listed for this step.
Step 3: D-Fructose 6-phosphate <=> D-Fructose 1,6-bisphosphate. ATP + D-Fructose 6-phosphate <=> ADP + D-Fructose 1,6-bisphosphate (R00756, EC 2.7.1.11). Catalysed by 6-phosphofructokinase 1: BSZ04_09075.
Step 4: D-Fructose 1,6-bisphosphate <=> D-Glyceraldehyde 3-phosphate. D-Fructose 1,6-bisphosphate <=> Glycerone phosphate + D-Glyceraldehyde 3-phosphate (R01068, EC 4.1.2.13). Catalysed by fructose-bisphosphate aldolase, class II: BSZ04_10475.

[Further reactions]
- N-Acetyl-L-citrulline => L-Citrulline. N-Acetyl-L-citrulline + H2O <=> Acetate + L-Citrulline (R09107, EC 3.5.1.16). Catalysed by acetylornithine deacetylase: BSZ04_09560.
- L-Threonine => 2-Oxobutanoate. L-Threonine <=> 2-Oxobutanoate + Ammonia (R00996, EC 4.3.1.19). Catalysed by threonine dehydratase: BSZ04_23450.
- O-Phospho-L-homoserine => L-Threonine. O-Phospho-L-homoserine + H2O <=> L-Threonine + Orthophosphate (R01466, EC 4.2.3.1). Catalysed by threonine synthase: BSZ04_21010.
- Prephenate => L-Arogenate. Oxaloacetate + L-Arogenate <=> L-Aspartate + Prephenate (R01731, EC 2.6.1.57). Catalysed by aromatic-amino-acid transaminase: BSZ04_17000.
- L-Arogenate => L-Phenylalanine. L-Arogenate <=> L-Phenylalanine + H2O + CO2 (R00691, EC 4.2.1.51, 4.2.1.91). Catalysed by cyclohexadienyl dehydratase: BSZ04_23435; chorismate mutase / prephenate dehydratase: BSZ04_20735.
- D-Ribose 5-phosphate => 5-Phospho-alpha-D-ribose 1-diphosphate. ATP + D-Ribose 5-phosphate <=> AMP + 5-Phospho-alpha-D-ribose 1-diphosphate (R01049, EC 2.7.6.1). Catalysed by ribose-phosphate pyrophosphokinase: BSZ04_19725.
- L-Aspartate 4-semialdehyde => L-2,4-Diaminobutanoate. L-Glutamate + L-Aspartate 4-semialdehyde <=> 2-Oxoglutarate + L-2,4-Diaminobutanoate (R06977, EC 2.6.1.76). Catalysed by diaminobutyrate-2-oxoglutarate transaminase: BSZ04_15275, BSZ04_17210.
- 3-Methyl-2-oxobutanoic acid => alpha-Isopropylmalate. alpha-Isopropylmalate + CoA <=> Acetyl-CoA + 3-Methyl-2-oxobutanoic acid + H2O (R01213, EC 2.3.3.13). Catalysed by 2-isopropylmalate synthase: BSZ04_21550.
- alpha-Isopropylmalate => (2R,3S)-3-Isopropylmalate. (2R,3S)-3-Isopropylmalate <=> alpha-Isopropylmalate (R10170, EC 4.2.1.33). Catalysed by 3-isopropylmalate/(R)-2-methylmalate dehydratase large subunit: BSZ04_21560; 3-isopropylmalate/(R)-2-methylmalate dehydratase small subunit: BSZ04_21565.
- (2R,3S)-3-Isopropylmalate => 4-Methyl-2-oxopentanoate. (2R,3S)-3-Isopropylmalate + NAD+ <=> 4-Methyl-2-oxopentanoate + CO2 + NADH + H+ (R10052, EC 1.1.1.85). Catalysed by 3-isopropylmalate dehydrogenase: BSZ04_21555.
- L-Aspartate <=> Oxaloacetate. L-Aspartate + 2-Oxoglutarate <=> Oxaloacetate + L-Glutamate (R00355, EC 2.6.1.1). Catalysed by aspartate aminotransferase: BSZ04_08280.
- L-Aspartate => L-Asparagine. ATP + L-Aspartate + L-Glutamine + H2O <=> AMP + Diphosphate + L-Asparagine + L-Glutamate (R00578, EC 6.3.5.4). Catalysed by asparagine synthase (glutamine-hydrolysing): asnB (BSZ04_19265).
- L-Glutamate => L-Glutamine. ATP + L-Glutamate + Ammonia <=> ADP + Orthophosphate + L-Glutamine (R00253, EC 6.3.1.2). Catalysed by glutamine synthetase: BSZ04_22745.
- L-Glutamine => L-Glutamate. 2 L-Glutamate + NADP+ <=> L-Glutamine + 2-Oxoglutarate + NADPH + H+ (R00114, EC 1.4.1.13). Catalysed by glutamate synthase (NADPH) large chain: BSZ04_21065, BSZ04_21075; glutamate synthase (NADPH) small chain: BSZ04_13815, gltD (BSZ04_21070), BSZ04_21080.
- L-Threonine <=> Glycine. L-Threonine <=> Glycine + Acetaldehyde (R00751, EC 4.1.2.48). Catalysed by threonine aldolase: BSZ04_07940.
- Glycine <=> L-Serine. 5,10-Methylenetetrahydrofolate + Glycine + H2O <=> Tetrahydrofolate + L-Serine (R00945, EC 2.1.2.1). Catalysed by glycine hydroxymethyltransferase: glyA (BSZ04_08800), glyA (BSZ04_19945).
- L-Serine => Pyruvate. L-Serine <=> Pyruvate + Ammonia (R00220, EC 4.3.1.17, 4.3.1.19). Catalysed by L-serine dehydratase: BSZ04_02920, BSZ04_14585; threonine dehydratase: BSZ04_23450.
- 2-Oxoglutarate <=> L-Glutamate. L-Alanine + 2-Oxoglutarate <=> Pyruvate + L-Glutamate (R00258, EC 2.6.1.2). Catalysed by alanine-synthesizing transaminase: BSZ04_18590.
- (S)-1-Pyrroline-5-carboxylate => L-Proline. L-Proline + NAD+ <=> (S)-1-Pyrroline-5-carboxylate + NADH + H+ (R01248, EC 1.5.1.2). Catalysed by pyrroline-5-carboxylate reductase: BSZ04_10395.
- O-Phospho-L-serine => L-Cysteine. O-Phospho-L-serine + Hydrogen sulfide <=> L-Cysteine + Orthophosphate (R07274, EC 2.5.1.47). Catalysed by cysteine synthase: BSZ04_18450, BSZ04_19445.
- L-Phenylalanine => L-Tyrosine. Tetrahydrobiopterin + L-Phenylalanine + Oxygen <=> Dihydrobiopterin + L-Tyrosine + H2O (R01795, EC 1.14.16.1). Catalysed by phenylalanine-4-hydroxylase: BSZ04_01375.
- L-Histidinol => L-Histidine. L-Histidinol + 2 NAD+ + H2O <=> L-Histidine + 2 NADH + 2 H+ (R01158, EC 1.1.1.23). Catalysed by histidinol dehydrogenase: BSZ04_13535.
- L-Leucine <=> 4-Methyl-2-oxopentanoate. L-Leucine + 2-Oxoglutarate <=> 4-Methyl-2-oxopentanoate + L-Glutamate (R01090, EC 2.6.1.42). Catalysed by branched-chain amino acid aminotransferase: BSZ04_23460.

[Modules complete in this genome]
- Valine/isoleucine biosynthesis, pyruvate => valine / 2-oxobutanoate => isoleucine (M00019)
- Serine biosynthesis, glycerate-3P => serine (M00020)
- Cysteine biosynthesis, serine => cysteine (M00021)
- Shikimate pathway, phosphoenolpyruvate + erythrose-4P => chorismate (M00022)
- Tryptophan biosynthesis, chorismate => tryptophan (M00023)
- Phenylalanine biosynthesis, chorismate => phenylpyruvate => phenylalanine (M00024)
- Tyrosine biosynthesis, chorismate => HPP => tyrosine (M00025)
- Histidine biosynthesis, PRPP => histidine (M00026)
- Ornithine biosynthesis, glutamate => ornithine (M00028)
- Ectoine biosynthesis, aspartate => ectoine (M00033)
- Citrate cycle, first carbon oxidation, oxaloacetate => 2-oxoglutarate (M00010)
- Glycolysis, core module involving three-carbon compounds (M00002)
- PRPP biosynthesis, ribose-5P => PRPP (M00005)
- Pentose phosphate pathway, non-oxidative phase, fructose-6P => ribose-5P (M00007)
- Proline biosynthesis, glutamate => proline (M00015)
- Lysine biosynthesis, succinyl-DAP pathway, aspartate => lysine (M00016)
- Methionine biosynthesis, aspartate => homoserine => methionine (M00017)
- Threonine biosynthesis, aspartate => homoserine => threonine (M00018)
- Isoleucine biosynthesis, threonine => 2-oxobutanoate => isoleucine (M00570)
- Leucine biosynthesis, 2-oxoisovalerate => 2-oxoisocaproate (M00432)
- Arginine biosynthesis, ornithine => arginine (M00844)
